One subsystem of AGORA2 Salmonella enterica subsp enterica serovar Enteritidis str 653049 13 19, a genome-scale metabolic model of Salmonella enterica subsp enterica serovar Enteritidis str 653049 13 19, version 2.01: 4 reactions and 6 genes.

- Adenine + 5-Phospho-alpha-D-ribose 1-diphosphate => AMP + Diphosphate in the cytosol. Adenine Phosphoribosyltransferase (EC 2.4.2.7, 2.4.2.8), encoded by WP_000127350.1 or SEEE1319_RS30645. Rhea 16612; KEGG R00190; MetaNetX MNXR95482.
- Guanine + 5-Phospho-alpha-D-ribose 1-diphosphate => GMP + Diphosphate in the cytosol. Guanine Phosphoribosyltransferase (EC 2.4.2.22, 2.4.2.7, 2.4.2.8), encoded by SEEE1319_RS33145 or SEEE1319_RS31455. Rhea 25427; KEGG R01229; MetaNetX MNXR100409.
- Hypoxanthine + 5-Phospho-alpha-D-ribose 1-diphosphate => IMP + Diphosphate in the cytosol. Hypoxanthine Phosphoribosyltransferase (Hypoxanthine) (EC 2.4.2.8), encoded by SEEE1319_RS33145. Rhea 17976; KEGG R01132; MetaNetX MNXR100752.
- 5-Phospho-alpha-D-ribose 1-diphosphate + uracil => Diphosphate + UMP in the cytosol. uracil phosphoribosyltransferase (EC 2.4.2.9), encoded by (SEEE1319_RS43160 or WP_000706208.1) and unknown gene. KEGG R00966; MetaNetX MNXR105142.

Genes: WP_000127350.1, SEEE1319_RS30645, SEEE1319_RS33145, SEEE1319_RS31455, SEEE1319_RS43160, WP_000706208.1

Subsystem: Nucleotide salvage pathway